One subsystem of KG1 (YunliEricHsieh/IMIC), a genome-scale metabolic model of an organism or community that the file does not name: 4 reactions and 2 genes.
The model file names no subsystems; reactions are grouped by the subsystem or pathway that their identifiers have in BiGG, VMH, KEGG or MetaCyc, so a group may be only a fragment of its pathway.

- H+ + H2CO3 <=> H2O + CO2 in the cytosol. carbonate hydro-lyase (carbon-dioxide-forming) (EC 4.2.1.1), encoded by gene-HLX43_00600.
- 2 H+ + Carbamate => CO2 + NH3 in the cytosol. carbamate hydro-lyase (EC 4.2.1.104, 3.5.1.110), no gene assigned.
- NADH + 2 O2 + 2 NO => NAD + H+ + 2 Nitrate in the cytosol. nitric oxide, NAD(P)H2:oxygen oxidoreductase (EC 1.14.12.17), encoded by gene-HLX43_12040.
- NADPH + 2 O2 + 2 NO => NADP + H+ + 2 Nitrate in the cytosol. nitric oxide, NADPH2:oxygen oxidoreductase (EC 1.14.12.17), encoded by gene-HLX43_12040.

Subsystem: Nitrogen metabolism